Porphyrin and chlorophyll metabolism in Hespellia stercorisuis
Subsystem of 180311.0 (lanl/friendlyNets), a genome-scale metabolic model of Hespellia stercorisuis. It holds 34 reactions and 18 genes.
The model file names no subsystems; reactions are grouped by the subsystem or pathway that their identifiers have in BiGG, VMH, KEGG or MetaCyc, so a group may be only a fragment of its pathway.

reaction | equation | compartment | EC | gene rule | PMID
rxn04385_c0: L-threonine-O-3-phosphate carboxy-lyase | L-Threonine phosphate + H+ -> CO2 + (R)-1-Aminopropan-2-yl phosphate | cytosol | 4.1.1.81 | SHJ58904.1 | -
rxn04384_c0: adenosylcobyric acid:(R)-1-aminopropan-2-yl phosphate ligase | (R)-1-Aminopropan-2-yl phosphate + Adenosylcobyric acid + ATP -> Adenosyl cobinamide phosphate + ADP + Phosphate + H+ | cytosol | 6.3.1.10 | SHJ58877.1 | -
rxn03537_c0: Adenosyl cobinamide phosphate guanyltransferase | GTP + Adenosyl cobinamide phosphate -> Adenosylcobinamide-GDP + PPi + H+ | cytosol | 2.7.7.62 | SHJ58749.1 | -
rxn03538_c0: Adenosylcobalamin 5'-phosphate synthase | alpha-Ribazole + Adenosylcobinamide-GDP <-> Calomide + H+ + GMP | cytosol | 2.7.8.26 | SHJ58781.1 | -
rxn03540_c0: adenosylcobyric acid synthase (glutamine-hydrolysing) | Adenosyl cobyrinate diamide + 4 H2O + 4 ATP + 4 L-Glutamine -> 4 ADP + 4 Phosphate + 4 L-Glutamate + 4 H+ + Adenosylcobyric acid | cytosol | 6.3.5.10 | SHJ58689.1 | -
rxn06937_c0: L-Glutamate:tRNA(Glu) ligase (AMP-forming) | tRNA-Glu + ATP + L-Glutamate -> L-Glutamyl-tRNA-Glu + PPi + AMP + H+ | cytosol | 6.1.1.17, 6.1.1.24 | SHJ77004.1 or SHJ77004.1 | -
rxn06591_c0: L-glutamate-semialdehyde: NADP+ oxidoreductase(L-glutamyl-tRNA(Glu)-forming) | NADPH + H+ + L-Glutamyl-tRNA-Glu -> NADP + L-Glutamate1-semialdehyde + tRNA-Glu | cytosol | 1.2.1.70 | - | -
rxn01629_c0: (S)-4-Amino-5-oxopentanoate 4,5-aminomutase | L-Glutamate1-semialdehyde -> 5-Aminolevulinate | cytosol | 5.4.3.8 | - | -
rxn00029_c0: 5-aminolevulinate hydro-lyase (adding 5-aminolevulinate and cyclizing; porphobilinogen-forming) | 2 5-Aminolevulinate -> 2 H2O + H+ + Porphobilinogen | cytosol | 4.2.1.24 | - | -
rxn00060_c0: porphobilinogen:(4-[2-carboxyethyl]-3-[carboxymethyl]pyrrol-2-yl)methyltransferase (hydrolysing) | 4 Porphobilinogen + H2O -> Hydroxymethylbilane + 4 NH3 | cytosol | 2.5.1.61, 4.3.1.8 | - | -
rxn02264_c0: Hydroxymethylbilane hydro-lyase(cyclizing) | Hydroxymethylbilane -> UroporphyrinogenIII + H2O | cytosol | 4.2.1.75 | - | -
rxn02287_c0: S-Adenosyl-L-methionine:uroporphyrin-III C-methyltransferase | 2 S-Adenosyl-L-methionine + UroporphyrinogenIII -> 2 S-Adenosyl-homocysteine + H+ + Precorrin 2 | cytosol | 2.1.1.107 | - | -
rxn04048_c0: cobalt-precorrin-4 methyltransferase | S-Adenosyl-L-methionine + Cobalt-precorrin 4 <-> S-Adenosyl-homocysteine + Cobalt-precorrin 5 + H+ | cytosol | 2.1.1.133 | SHJ58997.1 | -
rxn07587_c0: S-adenosyl-L-methionine:cobalt-precorrin-5B (C1)-methyltransferase | S-Adenosyl-L-methionine + Cobalt-precorrin 5B <-> Cobalt-precorrin 6 + S-Adenosyl-homocysteine + H+ | cytosol | 2.1.1.195 | SHJ58948.1 | -
rxn04047_c0: precorrin-3B C17-methyltransferase | Cobalt-precorrin 3 + S-Adenosyl-L-methionine <-> S-Adenosyl-homocysteine + Cobalt-precorrin 4 | cytosol | 2.1.1.131 | SHJ59062.1 | -
rxn07588_c0: rxn07588 | Cobalt-precorrin 6B + S-Adenosyl-L-methionine <-> S-Adenosyl-homocysteine + H+ + Cobalt-precorrin 7 | cytosol | 2.1.1.-, 2.1.1.132 | SHJ59097.1 | -
rxn39860_c0: S-adenosyl-L-methionine:cobalt-precorrin-7 C5-methyltransferase | S-Adenosyl-L-methionine + Cobalt-precorrin 7 <-> S-Adenosyl-homocysteine + H+ + Cobalt-precorrin 8 | cytosol | 2.1.1.289 | SHJ59097.1 | -
rxn14270_c0: S-adenosyl-L-methionine:cobalt-factor-II C20-methyltransferase | S-Adenosyl-L-methionine + Cobalt-precorrin 2 <-> Cobalt-factor III + S-Adenosyl-homocysteine + H+ | cytosol | 2.1.1.151 | SHJ59169.1 | -
rxn04052_c0: precorrin-8X methylmutase | Cobalt-precorrin 8 + 2 H+ <-> Cobyrinate | cytosol | 5.4.1.2, 5.4.99.60 | SHJ58932.1 | -
rxn06979_c0: cobyrinate:L-glutamine amido-ligase (ADP-forming) | 2 H2O + 2 ATP + 2 L-Glutamine + Cobyrinate -> Cob(II)yrinate diamide + 2 ADP + 2 Phosphate + 2 L-Glutamate + 2 H+ | cytosol | 6.3.5.11 | SHJ59136.1 | -
rxn07589_c0: S-adenosyl-L-methionine:precorrin-7 C15-methyltransferase (C-12-decarboxylating) | Cobalt-precorrin 7 + S-Adenosyl-L-methionine -> CO2 + S-Adenosyl-homocysteine + Cobalt-precorrin 8 | cytosol | 2.1.1.196 | SHJ59097.1 | -
rxn04050_c0: precorrin-6A reductase | NADPH + H+ + Cobalt-precorrin 6 <-> NADP + Cobalt-precorrin 6B | cytosol | 1.3.1.54 | SHJ59097.1 | -
rxn07586_c0: cobalt-precorrin 5A acylhydrolase | H2O + Cobalt-precorrin 5 <-> Cobalt-precorrin 5B + Acetaldehyde | cytosol | 3.7.1.12 | SHJ59021.1 | -
rxn02774_c0: S-Adenosyl-L-methionine:uroporphyrin-III C-methyltransferase | Precorrin 2 + NAD -> NADH + 2 H+ + Sirohydrochlorin | cytosol | 1.3.1.76 | - | -
rxn04045_c0: sirohydrochlorin cobalt-lyase | Co2+ + Sirohydrochlorin <-> Cobalt-precorrin 2 + 2 H+ | cytosol | 4.99.1.3 | SHJ58530.1 | -
rxn02056_c0: S-Adenosyl-L-methionine:uroporphyrin-III C-methyltransferase | Sirohydrochlorin + Fe2+ -> 2 H+ + Siroheme | cytosol | 4.99.1.4 | - | -
rxn05054_c0: adenosylcobyric acid:(R)-1-aminopropan-2-ol ligase (ADP-forming) | 1-Aminopropan-2-ol + ATP + Adenosylcobyric acid -> ADP + Phosphate + H+ + Adenosyl cobinamide | cytosol | 6.3.1.10 | SHJ58877.1 | -
rxn03536_c0: Adenosyl cobinamide kinase | Adenosyl cobinamide + ATP -> ADP + H+ + Adenosyl cobinamide phosphate | cytosol | 2.7.1.156 | SHJ58749.1 | -
rxn04413_c0: rxn04413 | GTP + Adenosyl cobinamide -> GDP + H+ + Adenosyl cobinamide phosphate | cytosol | 2.7.1.156 | SHJ58749.1 | -
rxn00056_c0: Fe(II):oxygen oxidoreductase | O2 + 4 H+ + 4 Fe2+ -> 4 fe3 + 2 H2O | cytosol | 1.16.3.1 | SHJ28890.1 | -
rxn02897_c0: Nicotinate-nucleotide:dimethylbenzimidazole phospho-D-ribosyltransferase | Dimethylbenzimidazole + Nicotinate ribonucleotide <-> H+ + Niacin + alpha-Ribazole 5'-phosphate | cytosol | 2.4.2.21 | SHJ58721.1 | -
rxn03150_c0: alpha-ribazole 5-phosphate phosphatase | alpha-Ribazole 5'-phosphate + H2O -> alpha-Ribazole + Phosphate | cytosol | 3.1.3.73 | SHJ58846.1 | -
rxn05029_c0: ATP:cobinamide Cobeta-adenosyltransferase | ATP + H+ + Cobinamide -> Triphosphate + Adenosyl cobinamide | cytosol | 2.5.1.17 | - | -
rxn15940_c0: 7(1)-hydroxychlorophyll-a:NADP+ oxidoreductase | 7(1)-Hydroxychlorophyll a + NADP -> Chlorophyll b + NADPH + H+ | cytosol | 1.1.1.294 | - | -

Genes: SHJ58997.1, SHJ58877.1, SHJ77004.1, SHJ58904.1, SHJ58749.1, SHJ58689.1, SHJ58932.1, SHJ59021.1, SHJ58530.1, SHJ58948.1, SHJ58846.1, SHJ58781.1, SHJ59136.1, SHJ28890.1, SHJ58721.1, SHJ59062.1, SHJ59097.1, SHJ59169.1